KBase model GCF_000024765.1, a genome-scale metabolic model of Halothiobacillus neapolitanus c2: subsystems with one or two reactions
The model file names no subsystems; reactions are grouped by the subsystem or pathway that their identifiers have in BiGG, VMH, KEGG or MetaCyc, so a group may be only a fragment of its pathway.

Biosynthesis of siderophore group nonribosomal peptides
- H2O + Isochorismate => Pyruvate + 2,3-Dihydroxy-2,3-dihydrobenzoate in the cytosol. Isochorismate pyruvate-hydrolase (EC 3.3.2.1), encoded by HNEAP_RS04310 and HNEAP_RS08245 and HNEAP_RS04300.

Cysteine Metabolism
- H2O + ATP + GTP + Sulfate <=> Phosphate + PPi + GDP + H+ + APS in the cytosol. Sulfate adenyltransferase, encoded by HNEAP_RS07510 and HNEAP_RS07505.
- H2S2O3 + O-Acetyl-L-serine + trdrd => Acetate + H+ + Sulfite + L-Cysteine + trdox in the cytosol. O3-acetyl-L-serine:thiosulfate 2-amino-2-carboxyethyltransferase (reducing, L-cysteine-forming) (EC 2.5.1.47, 2.5.1.49), encoded by HNEAP_RS06450.

Phenylalanine metabolism
- H2O + H+ + 2-Phenylacetamide <=> NH3 + PACT in the cytosol. 2-phenylacetamide amidohydrolase (EC 3.5.1.4), encoded by HNEAP_RS07975.
- 2-Oxoglutarate + L-Phenylalanine <=> L-Glutamate + Phenylpyruvate in the cytosol. L-Phenylalanine:2-oxoglutarate aminotransferase (EC 2.6.1.1, 2.6.1.5, 2.6.1.57), encoded by HNEAP_RS03880 and HNEAP_RS06695.

superpathway of (Kdo)2-lipid A biosynthesis
- D-Arabinose5-phosphate <=> D-Ribulose5-phosphate in the cytosol. D-arabinose-5-phosphate aldose-ketose-isomerase (EC 5.3.1.13), encoded by HNEAP_RS03820.

(aminomethyl)phosphonate degradation
- H2O + PPi => 2 Phosphate + H+ in the cytosol. diphosphate phosphohydrolase (EC 3.6.1.1), encoded by HNEAP_RS06385.

Transport, Vacuolar
- H2O [cytosol] => H2O [extracellular space]. H2Ot5, no gene assigned.
- L-Glutamate [extracellular space] + H+ [extracellular space] <=> L-Glutamate [cytosol] + H+ [cytosol]. GLUt2, encoded by HNEAP_RS05515.

Inositol phosphate metabolism
- H2O + Inositol 1-phosphate => Phosphate + L-Inositol in the cytosol. 1D-myo-Inositol 1-phosphate phosphohydrolase (EC 3.1.3.25), encoded by HNEAP_RS10900 and HNEAP_RS00960.
- H2O + Inositol 4-phosphate => Phosphate + L-Inositol in the cytosol. 1D-myo-Inositol 4-phosphate phosphohydrolase (EC 3.1.3.25), encoded by HNEAP_RS10900 and HNEAP_RS00960.

Purine and Pyrimidine Biosynthesis
- S-Dihydroorotate + Menaquinone 8 => Orotate + Menaquinol 8 in the cytosol. dihydroorotic acid (menaquinone-8) (EC 1.3.3.1), encoded by HNEAP_RS05270.

Cyanoamino acid metabolism
- L-Glutamate + L-3-Cyanoalanine <=> H2O + gamma-Glutamyl-beta-cyanoalanine in the cytosol. (5-Glutamyl)-peptide:amino-acid 5-glutamyltransferase (EC 2.3.2.2), encoded by HNEAP_RS04205 and HNEAP_RS00130.

Teichoic acid biosynthesis
- Isopentenyldiphosphate + all-trans-Hexaprenyl diphosphate => PPi + H+ + all-trans-Heptaprenyl diphosphate in the cytosol. trans-hexaprenyltranstransferase (EC 2.5.1.-, 2.5.1.30), encoded by HNEAP_RS00790.

superpathway of phospholipid biosynthesis I (bacteria)
- Glycerol-3-phosphate + strcoa => CoA + 1-octadecanoyl-sn-glycerol 3-phosphate in the cytosol. acyl-CoA:sn-glycerol-3-phosphate 1-O-acyltransferase (EC 2.3.1.15), encoded by HNEAP_RS08990 and HNEAP_RS09360.

Peptidoglycan Metabolism
- ATP + NH3 + Undecaprenyl-diphospho-N-acetylmuramoyl-(N-acetylglucosamine)-L-alanyl-D-glutamyl-L-lysyl-D-alanyl-D-alanine => ADP + Phosphate + H+ + Undecaprenyl-diphospho-N-acetylmuramoyl-(N-acetylglucosamine)-L-alanyl-D-glutaminyl-L-lysyl-D-alanyl-D-alanine in the cytosol. Undecaprenyl-diphospho-N-acetylmuramoyl-(N-acetylglucosamine)- (EC 6.3.1.2), encoded by HNEAP_RS11815 and HNEAP_RS01020 and HNEAP_RS04025.

Aminobenzoate degradation
- H2O + Benzamide => NH3 + Benzoate in the cytosol. Acylamide aminohydrolase (EC 3.5.1.4), encoded by HNEAP_RS07975.
- H2O + 4-Nitrophenyl phosphate => Phosphate + PNP in the cytosol. 4-Nitrophenyl phosphate phosphohydrolase (EC 3.1.3.1, 3.1.3.2, 3.1.3.41), encoded by HNEAP_RS01065.

Pentose and glucuronate interconversions
- UTP + Glucose-1-phosphate <=> PPi + UDP-glucose in the cytosol. UTP:alpha-D-glucose-1-phosphate uridylyltransferase (EC 2.7.7.9), encoded by HNEAP_RS03720.

Galactose metabolism
- ATP + D-Tagatose 6-phosphate <=> ADP + H+ + D-Tagatose 1,6-biphosphate in the cytosol. ATP:D-tagatose-6-phosphate 1-phosphotransferase (EC 2.7.1.11, 2.7.1.144, 2.7.1.56), encoded by HNEAP_RS09235.
- UDP-glucose <=> UDP-galactose in the cytosol. UDPglucose 4-epimerase (EC 5.1.3.2), encoded by HNEAP_RS05475 and HNEAP_RS03180 and HNEAP_RS02475 and HNEAP_RS05085.

superoxide radicals degradation
- 2 H+ + 2 O2- => O2 + H2O2 in the cytosol. Superoxide:superoxide oxidoreductase (EC 1.15.1.1), encoded by HNEAP_RS08695.

superpathway of chorismate metabolism
- H2O + GTP => Formate + H+ + 7,8-Dihydroneopterin 3'-triphosphate in the cytosol. GTP 7,8-8,9-dihydrolase (EC 3.5.4.16), encoded by HNEAP_RS10535 or HNEAP_RS08380.
- 1-4-Dihydroxy-2-naphthoate + Farnesylfarnesylgeraniol => CO2 + PPi + 2-Demethylmenaquinol 8 in the cytosol. 1,4-dihydroxy-2-naphthoate octaprenyltransferase (EC 2.5.1.74), no gene assigned.

Citric Acid Cycle
- Fumarate + Menaquinol 8 <=> Succinate + Menaquinone 8 in the cytosol. fumarate reductase (EC 1.3.99.1), encoded by HNEAP_RS11775 or (HNEAP_RS11780 and HNEAP_RS11785) or (HNEAP_RS11775 and HNEAP_RS11770).
- Fumarate + 2-Demethylmenaquinol 8 <=> Succinate + 2-Demethylmenaquinone 8 in the cytosol. fumarate reductase (EC 1.3.99.1), encoded by HNEAP_RS11775 or (HNEAP_RS11780 and HNEAP_RS11785) or (HNEAP_RS11775 and HNEAP_RS11770).

Oxidoreduction of electron transfer metabolites
- NADH [cytosol] + 4.5 H+ [cytosol] + Ubiquinone-8 [cytosol] <=> NAD [cytosol] + 3.5 H+ [extracellular space] + Ubiquinol-8 [cytosol]. NADH dehydrogenase (ubiquinone-8 & 3.5 protons) (EC 1.6.5.3), encoded by HNEAP_RS09760 and HNEAP_RS09705 and HNEAP_RS09710 and HNEAP_RS09770 and HNEAP_RS09735 and HNEAP_RS09750 and HNEAP_RS09765 and HNEAP_RS09725 and HNEAP_RS09715 and HNEAP_RS09720 and HNEAP_RS09730 and HNEAP_RS09740 and HNEAP_RS09745 and HNEAP_RS09755.

rubber biosynthesis
- Isopentenyldiphosphate + Farnesyldiphosphate => PPi + H+ + trans,trans,cis-Geranylgeranyl diphosphate in the cytosol. Farnesyl diphosphate:Isopentenyl diphosphate farnesyl cistransferase (EC 2.5.1.-), encoded by HNEAP_RS07265.

Alanine and Aspartate Metabolism
- H2O + FAD + H+ + D-Alanine <=> NH3 + Pyruvate + FADH2 in the cytosol. D-Amino acid dehydrogenase (EC 1.4.99.1), encoded by HNEAP_RS11905.

heterolactic fermentation
- NAD + 6-Phospho-D-gluconate <=> NADH + CO2 + D-Ribulose5-phosphate in the cytosol. rxn11040 (EC 1.1.1.343, 1.1.1.44), encoded by HNEAP_RS05020.

ATP biosynthesis
- ADP [cytosol] + Phosphate [cytosol] + 4 H+ [extracellular space] <=> H2O [cytosol] + ATP [cytosol] + 3 H+ [cytosol]. F(1)-ATPase (EC 3.6.3.14, 7.1.2.2), encoded by HNEAP_RS11580 and HNEAP_RS11590 and HNEAP_RS11595 and HNEAP_RS11585 and HNEAP_RS11600.

adenosylcobalamin biosynthesis II (aerobic)
- S-Adenosyl-L-methionine + UroporphyrinogenIII <=> S-Adenosyl-homocysteine + H+ + Precorrin 1 in the cytosol. S-adenosyl-L-methionine:uroporphyrinogen-III C-methyltransferase (EC 2.1.1.107), encoded by HNEAP_RS05570.
- S-Adenosyl-L-methionine + Precorrin 1 <=> S-Adenosyl-homocysteine + Precorrin 2 in the cytosol. S-adenosyl-L-methionine:precorrin-1 C-methyltransferase (EC 2.1.1.107), encoded by HNEAP_RS05570.

Butanoate metabolism
- ATP + CoA + Acetoacetate => PPi + AMP + H+ + Acetoacetyl-CoA in the cytosol. Acetoacetate:CoA ligase (AMP-forming) (EC 6.2.1.16), encoded by HNEAP_RS04815 and HNEAP_RS09120.

superpathway of methylglyoxal degradation
- D-Lactate + Ubiquinone-8 => Pyruvate + Ubiquinol-8 in the cytosol. D-lactate dehydrogenase (EC 1.1.-.-, 1.1.2.4, 1.1.5.-), encoded by HNEAP_RS11230 and HNEAP_RS00345.

aerobic respiration I (cytochrome c)
- NADH + H+ + Ubiquinone-8 => NAD + Ubiquinol-8 in the cytosol. dihydronicotinamide adenine dinucleotide-coenzyme Q reductase (EC 1.6.5.2, 1.6.5.3, 1.6.5.9), encoded by HNEAP_RS06140 or (HNEAP_RS01035 and HNEAP_RS04595).
- Succinate + Ubiquinone-8 <=> Fumarate + Ubiquinol-8 in the cytosol. fumarate reductase complex (i.e. FRD, involved in anaerobic respiration, repressed in aerobic respiration) (EC 1.3.5.1, 1.3.99.1), encoded by HNEAP_RS11775 or (HNEAP_RS11780 and HNEAP_RS11785) or (HNEAP_RS11775 and HNEAP_RS11770).

ophiobolin F biosynthesis
- Isopentenyldiphosphate + Geranylgeranyl diphosphate => PPi + H+ + pendp in the cytosol. geranylgeranyl-diphosphate:isopentenyl-diphosphate transtransferase (EC 2.5.1.81), encoded by HNEAP_RS00790.

Quinone Biosynthesis
- Isopentenyldiphosphate + pendp => PPi + H+ + all-trans-Hexaprenyl diphosphate in the cytosol. PPTT (EC 2.5.1.-, 2.5.1.33), encoded by HNEAP_RS00790.

Selenocompound metabolism
- H2O + ATP + Selenide <=> Phosphate + AMP + 2 H+ + Selenophosphate in the cytosol. ATP:selenide, water phosphotransferase (EC 2.7.9.3), encoded by HNEAP_RS11945.

Benzoate degradation
- H+ + 4-Carboxymuconolactone => CO2 + 3-oxoadipate-enol-lactone in the cytosol. 4-Carboxymuconolactone carboxy-lyase (EC 4.1.1.44), encoded by HNEAP_RS08490.

long-chain fatty acid activation
- ATP + CoA + ocdca => PPi + AMP + H+ + strcoa in the cytosol. acyl-coenzyme A ligase (EC 6.2.1.3), encoded by HNEAP_RS04815 and HNEAP_RS09120.
- ATP + CoA + Myristic acid => PPi + AMP + H+ + Myristoyl-CoA in the cytosol. acyl-coenzyme A ligase (EC 6.2.1.3), encoded by HNEAP_RS04815 and HNEAP_RS09120.

Carbon fixation pathways in prokaryotes
- Fumarate + FADH2 => FAD + Succinate + H+ in the cytosol. Succinate:(acceptor) oxidoreductase (EC 1.3.99.1), encoded by HNEAP_RS11785 or HNEAP_RS11780 or (HNEAP_RS11775 and HNEAP_RS11770).

Channel-type facilitator
- H+ [extracellular space] + K+ [cytosol] <=> H+ [cytosol] + K+ [extracellular space]. potassium transport out via proton antiport (EC 2.A.37.-.-), encoded by HNEAP_RS10340 or HNEAP_RS10345.

Styrene degradation
- H2O + Acrylamide => NH3 + Acrylate in the cytosol. AMID5 (EC 3.5.1.4), encoded by HNEAP_RS07975.

trehalose biosynthesis I
- UDP-glucose + D-glucose-6-phosphate <=> UDP + Trehalose 6-phosphate in the cytosol. UDPglucose:D-glucose-6-phosphate 1-alpha-D-glucosyltransferase (EC 2.4.1.15), encoded by HNEAP_RS01115.

Nucleotide Metabolism
- AMP + Triphosphate <=> ADP + PPi in the cytosol. adenylate kinase (Inorganic triphosphate), encoded by HNEAP_RS06390.

arsenic detoxification (mammals)
- Arsenite [cytosol] <=> Arsenite [extracellular space]. arsenite transporter via uniport, encoded by HNEAP_RS02125.

superpathway of histidine, purine, and pyrimidine biosynthesis
- S-Dihydroorotate + Ubiquinone-8 => Orotate + Ubiquinol-8 in the cytosol. (S)-dihydroorotate:quinone oxidoreductase (EC 1.3.3.1, 1.3.5.2), encoded by HNEAP_RS05270.

Transport, Outer Membrane Porin
- K+ [extracellular space] <=> K+ [cytosol]. Potassium uptake (EC 1.A.1.-.-), encoded by HNEAP_RS08965 and HNEAP_RS06725.

Tryptophan metabolism
- H2O + Indole-3-acetamide => NH3 + Indoleacetate in the cytosol. Indole-3-acetamide amidohydrolase (EC 3.5.1.4), encoded by HNEAP_RS07975.

sedoheptulose bisphosphate bypass
- ATP + Sedoheptulose7-phosphate <=> ADP + H+ + Sedoheptulose 1,7-bisphosphate in the cytosol. ATP:Sedoheptulose 7-phosphate 1-phosphotransferase (EC 2.7.1.11), encoded by HNEAP_RS09235.

superpathway of purine nucleotides de novo biosynthesis II
- ATP + Formate + GAR => ADP + Phosphate + H+ + N-Formyl-GAR in the cytosol. glycinamide ribonucleotide transformylase (EC 2.1.2.-), encoded by HNEAP_RS09595.

pentose phosphate pathway (oxidative branch) I
- NADP + D-glucose-6-phosphate <=> NADPH + H+ + 6-phospho-D-glucono-1-5-lactone in the cytosol. D-glucose-6-phosphate:NADP+ 1-oxidoreductase (EC 1.1.1.363, 1.1.1.49), encoded by HNEAP_RS05015.

Fatty acid activation
- ATP + CoA + octadecenoate => PPi + AMP + Octadecenoyl-CoA in the cytosol. fatty-acid--CoA ligase (octadecenoate), encoded by HNEAP_RS04815 and HNEAP_RS09120.

Threonine and Lysine Metabolism
- NADPH + NH3 + 2 H+ + tetrahydrodipicolinate => NADP + meso-2,6-Diaminopimelate in the cytosol. diaminopimelate dehydrogenase, no gene assigned.

Transport, extracellular
- Ca2+ [extracellular space] + H+ [cytosol] => Ca2+ [cytosol] + H+ [extracellular space]. calcium transport in/out via proton antiporter (EC 2.A.19.-.-), no gene assigned.

Toluene degradation
- H2O + NADP + p-Hydroxybenzaldehyde => NADPH + 2 H+ + 4-Hydroxybenzoate in the cytosol. 4-Hydroxybenzaldehyde:NADP+ oxidoreductase (EC 1.2.1.7), no gene assigned.

Lipids
- 12 NADPH + Acetyl-CoA + 17 H+ + 6 Malonyl-CoA => 5 H2O + 12 NADP + 7 CoA + 6 CO2 + Myristic acid in the cytosol. b-ketoacyl synthetase (n-C14:0), no gene assigned.

Valine, leucine, and isoleucine metabolism
- NAD + 2-Isopropylmalate => NADH + CO2 + 4MOP in the cytosol. 3-isopropylmalate dehydrogenase, no gene assigned.

Fatty acid synthesis
- 16 NADPH + 15 H+ + Acetoacetyl-ACP + 7 Malonyl-acyl-carrierprotein- => 8 H2O + 16 NADP + 7 CO2 + 7 ACP + Octadecanoyl-ACP in the cytosol. Fatty acid biosynthesis (n-C18:0), no gene assigned.

L-isoleucine degradation I
- NAD + CoA + 3MOP => NADH + CO2 + 2-Methylbutyryl-CoA in the cytosol. (S)-3-methyl-2-oxopentanoate:NAD+ 2-oxidoreductase (CoA-methylbutanoylating) (EC 1.2.1.-, 1.2.1.25), no gene assigned.

L-lysine biosynthesis I
- Pyruvate + L-Aspartate4-semialdehyde => 2 H2O + H+ + Dihydrodipicolinate in the cytosol. L-Aspartate-4-semialdehyde hydro-lyase (adding pyruvate and cyclizing) (EC 4.2.1.52), no gene assigned.

Lipid A-core biosynthesis (E. coli K-12)
- 3 H+ + kdo2-lipid a + ADP-L-glycero-D-manno-heptose => ADP + heptosyl-kdo2-lipidA in the cytosol. heptosyltransferase I (LPS core synthesis) (EC 2.4.-.-), no gene assigned.
- ADP-L-glycero-D-manno-heptose + heptosyl-kdo2-lipidA => ADP + heptosyl-heptosyl-kdo2-lipidA in the cytosol. heptosyltransferase II (LPS core synthesis) (EC 2.-.-.-), no gene assigned.

L-leucine degradation I
- NAD + CoA + 4MOP => NADH + CO2 + Isovaleryl-CoA in the cytosol. 4-methyl-2-oxopentanoate:NAD+ oxidoreductase (CoA-mehtylpropanoylating) (EC 1.2.1.25), no gene assigned.